One subsystem of 698954.3 (emmamglass/Gardnerella_Pangenome), a genome-scale metabolic model of Gardnerella vaginalis 6420B: 4 reactions and 4 genes.
The model file names no subsystems; reactions are grouped by the subsystem or pathway that their identifiers have in BiGG, VMH, KEGG or MetaCyc, so a group may be only a fragment of its pathway.
Identifiers like gva:HMPREF0424_0623 are KEGG genes, often of other species, which seem to stand in for this genome's matching genes.

1. ATP:propanoate phosphotransferase, EC 2.7.2.1, 2.7.2.15
   Propionate + ATP <-> ADP + Propionyl phosphate  (cytosol)
   Genes: gva:HMPREF0424_0623

2. PTAALT-RXN, EC 2.3.1.-, 2.3.1.222, 2.3.1.8
   Phosphate + Propionyl-CoA <-> Propionyl phosphate + CoA  (cytosol)
   Genes: gva:HMPREF0424_0624

3. 2-Hydroxybutyrate:NAD+ oxidoreductase, EC 1.1.1.27
   2-Hydroxybutyrate + NAD <-> NADH + H+ + 2-Oxobutyrate  (cytosol)
   Genes: gva:HMPREF0424_0663

4. 2-Oxobutanoate formate lyase, EC 2.3.1.-, 2.3.1.54
   2-Oxobutyrate + CoA <-> Propionyl-CoA + Formate  (cytosol)
   Genes: gva:HMPREF0424_0886

Genes: gva:HMPREF0424_0886, gva:HMPREF0424_0624, gva:HMPREF0424_0623, gva:HMPREF0424_0663

Subsystem: Propanoate metabolism